Drug metabolism - other enzymes - Mycobacterium tuberculosis variant africanum
KEGG pathway maf00983
Organism: Mycobacterium tuberculosis variant africanum (Prokaryotes > Bacteria > Actinomycetota > Mycobacterium)
The steps and any description are KEGG's general ones. This genome's genes are matched to them by orthology.
Class: Metabolism > Xenobiotics biodegradation and metabolism

Reactions:
* 5'-Deoxy-5-fluorocytidine => Doxifluridine (JP19/INN). 5'-Deoxy-5-fluorocytidine + H2O <=> 5'-Deoxy-5-fluorouridine + Ammonia (R08221, EC 3.5.4.5). Catalysed by cytidine deaminase: cdd (MAF_33270).
* Doxifluridine (JP19/INN) => Fluorouracil (JP19/USP/INN). 5'-Deoxy-5-fluorouridine + Orthophosphate <=> 5-FU + 5-Deoxyribose-1-phosphate (R08222, EC 2.4.2.4). Catalysed by thymidine phosphorylase: deoA (MAF_33260).
* 5-Fluorodeoxyuridine diphosphate => 5-Fluorodeoxyuridine triphosphate. ATP + 5-Fluorodeoxyuridine diphosphate <=> ADP + 5-Fluorodeoxyuridine triphosphate (R11895, EC 2.7.4.6). Catalysed by nucleoside-diphosphate kinase: ndkA (MAF_24620).
* 5-Fluorodeoxyuridine triphosphate => 5-Fluorodeoxyuridine monophosphate. 5-Fluorodeoxyuridine triphosphate + H2O <=> 5-Fluorodeoxyuridine monophosphate + Diphosphate (R11896, EC 3.6.1.23). Catalysed by dUTP diphosphatase: dut (MAF_27010).
* 5-Fluorouridine diphosphate => 5-Fluorouridine triphosphate. ATP + 5-Fluorouridine diphosphate <=> ADP + 5-Fluorouridine triphosphate (R11894, EC 2.7.4.6). Catalysed by nucleoside-diphosphate kinase: ndkA.
* Fluorouracil (JP19/USP/INN) <=> Floxuridine (USP/INN). 5-FU + 2-Deoxy-D-ribose 1-phosphate <=> 5-Fluorodeoxyuridine + Orthophosphate (R08230, EC 2.4.2.4). Catalysed by thymidine phosphorylase: deoA.
* 6-Methylmercaptopurine => 6-Methylthiopurine 5'-monophosphate ribonucleotide. 6-Methylmercaptopurine + 5-Phospho-alpha-D-ribose 1-diphosphate <=> 6-Methylthiopurine 5'-monophosphate ribonucleotide + Diphosphate (R08238, EC 2.4.2.8). Catalysed by hypoxanthine phosphoribosyltransferase: hpt (MAF_36310).
* Mercaptopurine (INN) => 6-Thioinosine-5'-monophosphate. 6-Mercaptopurine + 5-Phospho-alpha-D-ribose 1-diphosphate <=> 6-Thioinosine-5'-monophosphate + Diphosphate (R08237, EC 2.4.2.8). Catalysed by hypoxanthine phosphoribosyltransferase: hpt.
* 6-Thioinosine-5'-monophosphate => 6-Thioxanthine 5'-monophosphate. 6-Thioinosine-5'-monophosphate + NAD+ + H2O <=> 6-Thioxanthine 5'-monophosphate + NADH + H+ (R08240, EC 1.1.1.205). Catalysed by IMP dehydrogenase: guaB3 (MAF_34240), guaB2 (MAF_34250).
* 6-Thioxanthine 5'-monophosphate => 6-Thioguanosine monophosphate. 6-Thioxanthine 5'-monophosphate + ATP + L-Glutamine + H2O <=> 6-Thioguanosine monophosphate + AMP + Diphosphate + L-Glutamate (R08244, EC 6.3.5.2). Catalysed by GMP synthase (glutamine-hydrolysing): guaA (MAF_34100).
* 6-Mercaptopurine ribonucleoside triphosphate => 6-Thioinosine-5'-monophosphate. 6-Mercaptopurine ribonucleoside triphosphate + H2O <=> 6-Thioinosine-5'-monophosphate + Diphosphate (R08243, EC 3.6.1.66). Catalysed by XTP/dITP diphosphohydrolase: MAF_13650.
* Tioguanine (INN) => 6-Thioguanosine monophosphate. Thioguanine + 5-Phospho-alpha-D-ribose 1-diphosphate <=> 6-Thioguanosine monophosphate + Diphosphate (R08245, EC 2.4.2.8). Catalysed by hypoxanthine phosphoribosyltransferase: hpt.
* Isoniazid (JP19/USP/INN) => N-Acetylisoniazid. Acetyl-CoA + Isoniazid <=> CoA + N-Acetylisoniazid (R08248, EC 2.3.1.5). Catalysed by arylamine N-acetyltransferase: nat (MAF_35780).
* Acetylhydrazine => N,N'-Diacetylhydrazine. Acetyl-CoA + Acetylhydrazine <=> CoA + N,N'-Diacetylhydrazine (R08250, EC 2.3.1.5). Catalysed by arylamine N-acetyltransferase: nat.
* Hydrazine => Acetylhydrazine. Acetyl-CoA + Hydrazine <=> CoA + Acetylhydrazine (R11902, EC 2.3.1.5). Catalysed by arylamine N-acetyltransferase: nat.
* Isoniazid (JP19/USP/INN) => Isonicotinoyl radical. Isoniazid + Hydrogen peroxide <=> Isonicotinoyl radical + Diimine + 2 H2O (R11906, EC 1.11.1.21). Catalysed by catalase-peroxidase: katG (MAF_19310).
